One subsystem of panAcinetobacter_pittii (opencobra/cobratoolbox), a genome-scale metabolic model of an organism or community that the file does not name: 12 reactions and 8 genes.

1. 1-deoxy-D-xylulose 5-phosphate synthase, EC 2.2.1.7
   Glyceraldehyde 3-phosphate + proton + Pyruvate → Carbon dioxide + 1-deoxy-D-xylulose 5-phosphate  (cytosol)
   Genes: 871585.3.peg.2570

2. 1-deoxy-D-xylulose reductoisomerase, reversible
   1-deoxy-D-xylulose 5-phosphate + proton + Nicotinamide adenine dinucleotide phosphate - reduced ⇌ 2-C-methyl-D-erythritol 4-phosphate + Nicotinamide adenine dinucleotide phosphate  (cytosol)
   Genes: g.3519.peg.7

3. 2-C-methyl-D-erythritol 4-phosphate cytidylyltransferase, EC 2.7.7.60
   2-C-methyl-D-erythritol 4-phosphate + CTP + proton → 4-(cytidine 5-diphospho)-2-C-methyl-D-erythritol + Diphosphate  (cytosol)
   Genes: g.3519.peg.913

4. 4-(cytidine 5-diphospho)-2-C-methyl-D-erythritol kinase, EC 2.7.1.148
   4-(cytidine 5-diphospho)-2-C-methyl-D-erythritol + ATP → 2-phospho-4-(cytidine 5-diphospho)-2-C-methyl-D-erythritol + ADP + proton  (cytosol)
   Genes: g.3519.peg.129

5. 2-C-methyl-D-erythritol 2,4-cyclodiphosphate synthase, EC 4.6.1.12
   2-phospho-4-(cytidine 5-diphospho)-2-C-methyl-D-erythritol → 2-C-methyl-D-erythritol 2,4-cyclodiphosphate + CMP  (cytosol)
   Genes: g.3519.peg.135

6. 2C-methyl-D-erythritol 2,4 cyclodiphosphate dehydratase
   2-C-methyl-D-erythritol 2,4-cyclodiphosphate + Nicotinamide adenine dinucleotide - reduced → 1-hydroxy-2-methyl-2-(E)-butenyl 4-diphosphate + Water + Nicotinamide adenine dinucleotide  (cytosol)
   Genes: g.3519.peg.2991 or g.3519.peg.2777

7. 1-hydroxy-2-methyl-2-(E)-butenyl 4-diphosphate reductase (dmpp), EC 1.17.1.2
   1-hydroxy-2-methyl-2-(E)-butenyl 4-diphosphate + proton + Nicotinamide adenine dinucleotide - reduced → Dimethylallyl diphosphate + Water + Nicotinamide adenine dinucleotide  (cytosol)
   Genes: g.3519.peg.1381

8. 4-hydroxy-3-methylbut-2-enyl diphosphate reductase (NADP), reversible
   1-hydroxy-2-methyl-2-(E)-butenyl 4-diphosphate + proton + Nicotinamide adenine dinucleotide phosphate - reduced ⇌ Dimethylallyl diphosphate + Water + Nicotinamide adenine dinucleotide phosphate  (cytosol)
   Genes: g.3519.peg.1381

9. 1-hydroxy-2-methyl-2-(E)-butenyl 4-diphosphate reductase (ipdp), EC 1.17.1.2
   1-hydroxy-2-methyl-2-(E)-butenyl 4-diphosphate + proton + Nicotinamide adenine dinucleotide - reduced → Water + Isopentenyl diphosphate + Nicotinamide adenine dinucleotide  (cytosol)
   Genes: g.3519.peg.1381

10. all-trans-Heptaprenyltransferase
   all-trans-Heptaprenyl diphosphate + Isopentenyl diphosphate → all-trans-Octaprenyl diphosphate + Diphosphate  (cytosol)

11. prenyl transferase
   Farnesyl diphosphate + 4 Isopentenyl diphosphate → all-trans-Heptaprenyl diphosphate + 4 Diphosphate  (cytosol)

12. isopentenyl-diphosphateNAD(P)+ oxidoreductase
   1-hydroxy-2-methyl-2-(E)-butenyl 4-diphosphate + proton + Nicotinamide adenine dinucleotide phosphate - reduced → Water + Isopentenyl diphosphate + Nicotinamide adenine dinucleotide phosphate  (cytosol)
   Genes: g.3519.peg.1381

Genes: g.3519.peg.129, g.3519.peg.1381, g.3519.peg.7, 871585.3.peg.2570, g.3519.peg.2991, g.3519.peg.2777, g.3519.peg.135, g.3519.peg.913

Subsystem: Terpenoid backbone biosynthesis